One subsystem of blankName (saracardoso/Metabolic_Models), a genome-scale metabolic model of Homo sapiens: 19 reactions and 16 genes.

1. MAR03275, EC 1.3.8.7, 1.3.8.8, 1.3.8.9, 1.3.99.-
   FAD + linoleoyl-CoA => FADH2 + trans,cis,cis-2,9,12-octadecatrienoyl-CoA  (mitochondria)
   Genes: ACADVL or ACADL or ACADM or ACAD9
   Evidence: PMID 8973539, 10407780, 11356167

2. MAR03277, EC 4.2.1.17
   H2O + trans,cis,cis-2,9,12-octadecatrienoyl-CoA => (3S)-3-hydroxylinoleoyl-CoA  (mitochondria)
   Genes: HADHA and EHHADH and ECHS1
   Evidence: PMID 9920399, 10407780, 7923814, 9568246

3. MAR03278, EC 1.1.1.35, 1.1.1.211
   (3S)-3-hydroxylinoleoyl-CoA + NAD+ => 3-oxolinoleoyl-CoA + H+ + NADH  (mitochondria)
   Genes: HSD17B10 and HADHA and HADH
   Evidence: PMID 7846063

4. MAR03279, EC 2.3.1.16, 1.1.1.211
   3-oxolinoleoyl-CoA + CoA => acetyl-CoA + cis,cis-palmito-7,10-dienoyl-CoA  (mitochondria)
   Genes: HADHA and HADHB and ACAA2
   Evidence: PMID 10407780, 9920399, 7923814, 9568246

5. MAR03280, EC 1.3.8.7, 1.3.8.8, 1.3.8.9, 1.3.99.-
   cis,cis-palmito-7,10-dienoyl-CoA + FAD => FADH2 + trans,cis,cis-2,7,10-hexadecatrienoyl-CoA  (mitochondria)
   Genes: ACADVL or ACADL or ACADM or ACAD9
   Evidence: PMID 8973539, 10407780, 11356167

6. MAR03281, EC 4.2.1.17
   H2O + trans,cis,cis-2,7,10-hexadecatrienoyl-CoA => (3S)-3-hydroxy-cis,cis-palmito-7,10-dienoyl-CoA  (mitochondria)
   Genes: HADHA and EHHADH and ECHS1
   Evidence: PMID 9920399, 9568246, 7923814, 10407780, 7775433, 10407780

7. MAR03282, EC 1.1.1.35, 1.1.1.211
   (3S)-3-hydroxy-cis,cis-palmito-7,10-dienoyl-CoA + NAD+ => 3-oxo-cis,cis-7,10-hexadecadienoyl-CoA + H+ + NADH  (mitochondria)
   Genes: HSD17B10 and HADHA and HADH
   Evidence: PMID 10407780, 7775433

8. MAR03283, EC 2.3.1.16, 1.1.1.211
   3-oxo-cis,cis-7,10-hexadecadienoyl-CoA + CoA => acetyl-CoA + cis,cis-myristo-5,8-dienoyl-CoA  (mitochondria)
   Genes: HADHA and HADHB and ACAA2
   Evidence: PMID 10407780, 9568246, 7923814, 9920399, 7775433, 10407780

9. MAR03284, EC 1.3.8.7, 1.3.8.8, 1.3.8.9, 1.3.99.-
   cis,cis-myristo-5,8-dienoyl-CoA + FAD => FADH2 + trans-2-cis,cis-5,8-tetradecatrienoyl-CoA  (mitochondria)
   Genes: ACADVL or ACADL or ACADM or ACAD9
   Evidence: PMID 8973539, 10407780, 11356167 Closed in the default model.

10. MAR03285, EC 4.2.1.17
   H2O + trans-2-cis,cis-5,8-tetradecatrienoyl-CoA => 3(S)-hydroxy-(5Z,8Z)-tetradecadienoyl-CoA  (mitochondria)
   Genes: HADHA and EHHADH and ECHS1

11. MAR03286, EC 1.1.1.35, 1.1.1.211
   3(S)-hydroxy-(5Z,8Z)-tetradecadienoyl-CoA + NAD+ => 3-oxo-cis,cis-5,8-tetradecadienoyl-CoA + H+ + NADH  (mitochondria)
   Genes: HSD17B10 and HADHA and HADH

12. MAR03287, EC 2.3.1.16, 1.1.1.211
   3-oxo-cis,cis-5,8-tetradecadienoyl-CoA + CoA => acetyl-CoA + cis,cis-3,6-dodecadienoyl-CoA  (mitochondria)
   Genes: HADHA and HADHB and ACAA2

13. MAR03288, EC 5.3.3.8, 5.3.3.-
   cis,cis-3,6-dodecadienoyl-CoA => trans,cis-lauro-2,6-dienoyl-CoA  (mitochondria)
   Genes: ECH1 or ECI1 or ECI2 or EHHADH
   Evidence: PMID 10407780

14. MAR03290, EC 4.2.1.17
   H2O + trans,cis-lauro-2,6-dienoyl-CoA => (3S)-3-hydroxydodec-cis-6-enoyl-CoA  (mitochondria)
   Genes: HADHA and EHHADH and ECHS1
   Evidence: PMID 9920399, 10407780, 7923814, 9568246

15. MAR03292, EC 1.1.1.35, 1.1.1.211
   (3S)-3-hydroxydodec-cis-6-enoyl-CoA + NAD+ => 3-oxolaur-6-cis-enoyl-CoA + H+ + NADH  (mitochondria)
   Genes: HSD17B10 and HADHA and HADH

16. MAR03293, EC 2.3.1.16, 1.1.1.211
   3-oxolaur-6-cis-enoyl-CoA + CoA => 4-cis-decenoyl-CoA + acetyl-CoA  (mitochondria)
   Genes: HADHA and HADHB and ACAA2
   Evidence: PMID 7923814, 9920399, 10407780, 9568246

17. MAR03294, EC 1.3.8.7, 1.3.8.8, 1.3.8.9, 1.3.99.-
   4-cis-decenoyl-CoA + FAD => 2-trans-4-cis-decadienoyl-CoA + FADH2  (mitochondria)
   Genes: ACADVL or ACADL or ACADM or ACAD9
   Evidence: PMID 8973539, 10407780, 11356167 Closed in the default model.

18. MAR03296, EC 1.3.1.34
   2-trans-4-cis-decadienoyl-CoA + H+ + NADH => NAD+ + trans-3-decenoyl-CoA  (mitochondria)
   Genes: DECR1 or DECR2
   Evidence: PMID 7775433, 11356164

19. MAR03298, EC 5.3.3.8
   (2E)-decenoyl-CoA <=> trans-3-decenoyl-CoA  (mitochondria)
   Genes: ECI1 or ECI2
   Evidence: PMID 11356164, 7775433

Subsystem: Beta oxidation of di-unsaturated fatty acids (n-6) (mitochondrial)